N-glycan degradation in Escherichia coli KTE117
Subsystem of AGORA2 Escherichia coli KTE117, a genome-scale metabolic model of Escherichia coli KTE117, version 2.01. It holds 7 reactions and 7 genes.

1. CMP-N-acetylneuraminate:alpha-N-acetylneuraminyl-2,3-beta-D-galactoside alpha-2,8-N-acetylneuraminyltransferase
   CMP-N-acetyl-beta-neuraminate(2-) + alpha-N-acetylneuraminosyl-(2->3)-beta-D-galactosyl-(1->4)-beta-D-glucosylceramide(1-) ⇌ CMP + GD3 + H+  (cytosol)
   Genes: WIG_RS19860

2. CMP-N-acetylneuraminate:alpha-N-acetylneuraminyl-2,3-beta-D-galactoside alpha-2,8-N-acetylneuraminyltransferase
   alpha-N-Acetylneuraminyl-2,3-beta-D-galactosyl-R + CMP-N-acetyl-beta-neuraminate(2-) ⇌ alpha-N-Acetylneuraminyl-2,8-alpha-N-acetylneuraminyl-2,3-beta-D- galactosyl-R + CMP + H+  (cytosol)
   Genes: WIG_RS19860

3. Acylneuraminyl hydrolase
   N-acetylneuraminate + GT1b ⇌ GQ1 + H2O  (cytosol)
   Genes: WP_001718531.1

4. Acylneuraminyl hydrolase
   N-acetylneuraminate + D-galactosyl-N-acylsphingosine + H+ ⇌ N-Acetylneuraminyl-Galactosylceramide + H2O  (cytosol)
   Genes: WP_001718531.1

5. Dolichyl-beta-D-mannosyl-phosphate dolichylphosphohydrolase
   Dolichyl phosphate D-mannose, human liver homolog + 10 H2O ⇌ dolichyl phosphate(2-) + 10 H+ + 10 D-Mannose  (cytosol)
   Genes: WP_001614051.1

6. D-Galactosyl-N-acetyl-D-galactosaminyl-(N-acetylneuraminyl)-D- galactosyl-D-glucosylceramide galactohydrolase
   ganglioside GM1 + H2O ⇌ N-Acetyl-D-galactosaminyl-1,4-beta-N-acetylneuraminyl-2,3-alpha-D- galactosyl-1,4-beta-D-glucosylceramide + D-Galactose  (cytosol)
   Genes: WIG_RS20225 or WP_001612474.1

7. UDP-alpha-D-galactose:D-galactosyl-(1->4)-beta-D-glucosyl-R 3-beta-galactosyltransferase
   D-Galactosyl-1,4-beta-D-glucosyl-R + UDP-D-galactose(2-) ⇌ D-Galactosyl-1,3-beta-D-galactosyl-1,4-beta-D-glucosyl-R + H+ + UDP  (cytosol)
   Genes: WP_000139679.1 or WIG_RS20955